Transport in Homo sapiens (part 65 of 100)
Subsystem of EC_HMR (SysBioChalmers/EnzymeConstrained_humanModels), a genome-scale metabolic model of Homo sapiens. It holds 22879 reactions.
The model file names no subsystems; reactions are grouped by the subsystem or pathway that their identifiers have in BiGG, VMH, KEGG or MetaCyc, so a group may be only a fragment of its pathway.

- 1.15741e-06 prot_P13686 [peroxisome] + pmet_HMR_6507 [cytosol] → Pi [cytosol] + riboflavin [cytosol]. (No2), no gene assigned.
- 1.15741e-06 prot_P24666 [peroxisome] + pmet_HMR_6507 [cytosol] → Pi [cytosol] + riboflavin [cytosol]. (No3), no gene assigned.
- 2.86074e-07 prot_Q8TE99 [peroxisome] + pmet_HMR_6507 [cytosol] → Pi [cytosol] + riboflavin [cytosol]. (No4), no gene assigned.
- 1.15741e-06 prot_Q9NPH0 [peroxisome] + pmet_HMR_6507 [cytosol] → Pi [cytosol] + riboflavin [cytosol]. (No5), no gene assigned.
- 1.15741e-06 prot_Q6ZNF0 [peroxisome] + pmet_HMR_6507 [cytosol] → Pi [cytosol] + riboflavin [cytosol]. (No6), no gene assigned.
- pmet_HMR_6508 [cytosol] + 2.9637e-05 prot_Q8NFF5 [peroxisome] → FAD [cytosol] + PPi [cytosol]. (No1), no gene assigned.
- pmet_HMR_6508 [cytosol] + 2.9637e-05 prot_Q9Y5L5 [peroxisome] → FAD [cytosol] + PPi [cytosol]. (No2), no gene assigned.
- 2.68709e-06 prot_O14638 [peroxisome] + pmet_HMR_6509 [cytosol] → AMP [cytosol] + FMN [cytosol]. (No1), no gene assigned.
- 2.68709e-06 prot_P22413 [peroxisome] + pmet_HMR_6509 [cytosol] → AMP [cytosol] + FMN [cytosol]. (No2), no gene assigned.
- FAD [cytosol] + H+ [cytosol] + NADPH [cytosol] + 0.268709 prot_P30043 [peroxisome] → FADH2 [cytosol] + NADP+ [cytosol]. (No1), no gene assigned.
- pmet_HMR_4537 [cytosol] + 4.12746e-05 prot_P17752 [peroxisome] → 4alpha-hydroxytetrahydrobiopterin [cytosol] + 5-hydroxy-L-tryptophan [cytosol]. (No1), no gene assigned.
- 5-hydroxy-L-tryptophan [cytosol] + 0.000112007 prot_P20711 [peroxisome] → CO2 [cytosol] + serotonin [cytosol]. (No1), no gene assigned.
- SAM [cytosol] + serotonin [cytosol] + 3.15657e-06 prot_O95050 [peroxisome] → N-methylserotonin [cytosol] + SAH [cytosol]. (No1), no gene assigned.
- N-methylserotonin [cytosol] + SAM [cytosol] + 3.15657e-06 prot_O95050 [peroxisome] → bufotenine [cytosol] + SAH [cytosol]. (No1), no gene assigned.
- bufotenine [cytosol] + SAH [cytosol] + 3.15657e-06 prot_O95050 [peroxisome] → N-methylserotonin [cytosol] + SAM [cytosol]. (reversible) (No1), no gene assigned.
- pmet_HMR_4537 [cytosol] + 4.12746e-05 prot_Q8IWU9 [peroxisome] → 4alpha-hydroxytetrahydrobiopterin [cytosol] + 5-hydroxy-L-tryptophan [cytosol]. (No2), no gene assigned.
- 6.94444e-05 prot_Q16678 [peroxisome] + pmet_HMR_4548 [cytosol] → hydroxide [cytosol] + melatonin [cytosol]. (No1), no gene assigned.
- 6.94444e-05 prot_P04798 [peroxisome] + pmet_HMR_4548 [cytosol] → hydroxide [cytosol] + melatonin [cytosol]. (No2), no gene assigned.
- 6.94444e-05 prot_P05177 [peroxisome] + pmet_HMR_4548 [cytosol] → hydroxide [cytosol] + melatonin [cytosol]. (No3), no gene assigned.
- 0.000534188 prot_P52848 [peroxisome] + pmet_HMR_4549 [cytosol] → 6-hydroxymelatonin [cytosol] + sulfite [cytosol]. (No1), no gene assigned.
- 0.000534188 prot_Q9Y2C2 [peroxisome] + pmet_HMR_4549 [cytosol] → 6-hydroxymelatonin [cytosol] + sulfite [cytosol]. (No2), no gene assigned.
- 0.000534188 prot_O43529 [peroxisome] + pmet_HMR_4549 [cytosol] → 6-hydroxymelatonin [cytosol] + sulfite [cytosol]. (No3), no gene assigned.
- 0.000534188 prot_Q9H2A9 [peroxisome] + pmet_HMR_4549 [cytosol] → 6-hydroxymelatonin [cytosol] + sulfite [cytosol]. (No4), no gene assigned.
- 0.000534188 prot_Q9BR01 [peroxisome] + pmet_HMR_4549 [cytosol] → 6-hydroxymelatonin [cytosol] + sulfite [cytosol]. (No5), no gene assigned.
- 0.000534188 prot_Q9GZS9 [peroxisome] + pmet_HMR_4549 [cytosol] → 6-hydroxymelatonin [cytosol] + sulfite [cytosol]. (No6), no gene assigned.
- 0.000534188 prot_O60243 [peroxisome] + pmet_HMR_4549 [cytosol] → 6-hydroxymelatonin [cytosol] + sulfite [cytosol]. (No7), no gene assigned.
- 0.000534188 prot_Q9H3R1 [peroxisome] + pmet_HMR_4549 [cytosol] → 6-hydroxymelatonin [cytosol] + sulfite [cytosol]. (No8), no gene assigned.
- 0.000534188 prot_Q8NCG5 [peroxisome] + pmet_HMR_4549 [cytosol] → 6-hydroxymelatonin [cytosol] + sulfite [cytosol]. (No9), no gene assigned.
- 403.063 prot_Q9NS84 [peroxisome] + pmet_HMR_4549 [cytosol] → 6-hydroxymelatonin [cytosol] + sulfite [cytosol]. (No10), no gene assigned.
- 0.000534188 prot_Q7LGA3 [peroxisome] + pmet_HMR_4549 [cytosol] → 6-hydroxymelatonin [cytosol] + sulfite [cytosol]. (No11), no gene assigned.
- 0.000534188 prot_Q7L1S5 [peroxisome] + pmet_HMR_4549 [cytosol] → 6-hydroxymelatonin [cytosol] + sulfite [cytosol]. (No12), no gene assigned.
- 0.000534188 prot_Q9H3Q3 [peroxisome] + pmet_HMR_4549 [cytosol] → 6-hydroxymelatonin [cytosol] + sulfite [cytosol]. (No13), no gene assigned.
- 0.000534188 prot_O95803 [peroxisome] + pmet_HMR_4549 [cytosol] → 6-hydroxymelatonin [cytosol] + sulfite [cytosol]. (No14), no gene assigned.
- 0.000534188 prot_P52849 [peroxisome] + pmet_HMR_4549 [cytosol] → 6-hydroxymelatonin [cytosol] + sulfite [cytosol]. (No15), no gene assigned.
- 0.000534188 prot_Q96MM7 [peroxisome] + pmet_HMR_4549 [cytosol] → 6-hydroxymelatonin [cytosol] + sulfite [cytosol]. (No16), no gene assigned.
- 0.000534188 prot_O43704 [peroxisome] + pmet_HMR_4549 [cytosol] → 6-hydroxymelatonin [cytosol] + sulfite [cytosol]. (No17), no gene assigned.
- 0.000534188 prot_Q9Y4C5 [peroxisome] + pmet_HMR_4549 [cytosol] → 6-hydroxymelatonin [cytosol] + sulfite [cytosol]. (No18), no gene assigned.
- 0.000534188 prot_Q96A11 [peroxisome] + pmet_HMR_4549 [cytosol] → 6-hydroxymelatonin [cytosol] + sulfite [cytosol]. (No19), no gene assigned.
- 0.000534188 prot_Q9GZX3 [peroxisome] + pmet_HMR_4549 [cytosol] → 6-hydroxymelatonin [cytosol] + sulfite [cytosol]. (No20), no gene assigned.
- 0.000534188 prot_Q8IZP7 [peroxisome] + pmet_HMR_4549 [cytosol] → 6-hydroxymelatonin [cytosol] + sulfite [cytosol]. (No21), no gene assigned.
- 0.000534188 prot_Q96RP7 [peroxisome] + pmet_HMR_4549 [cytosol] → 6-hydroxymelatonin [cytosol] + sulfite [cytosol]. (No22), no gene assigned.
- 0.000534188 prot_O75897 [peroxisome] + pmet_HMR_4549 [cytosol] → 6-hydroxymelatonin [cytosol] + sulfite [cytosol]. (No23), no gene assigned.
- 0.000534188 prot_O00338 [peroxisome] + pmet_HMR_4549 [cytosol] → 6-hydroxymelatonin [cytosol] + sulfite [cytosol]. (No24), no gene assigned.
- 2.31481e-05 prot_P14902 [peroxisome] + pmet_HMR_4550 [cytosol] → formyl-N-acetyl-5-methoxykynurenamine [cytosol]. (No1), no gene assigned.
- 4.32003e-06 prot_Q6ZQW0 [peroxisome] + pmet_HMR_4550 [cytosol] → formyl-N-acetyl-5-methoxykynurenamine [cytosol]. (No2), no gene assigned.
- 2.31481e-05 prot_P14902 [peroxisome] + pmet_HMR_4557 [cytosol] → formyl-5-hydroxykynurenamine [cytosol]. (No1), no gene assigned.
- 4.32003e-06 prot_Q6ZQW0 [peroxisome] + pmet_HMR_4557 [cytosol] → formyl-5-hydroxykynurenamine [cytosol]. (No2), no gene assigned.
- 1.49343e-05 prot_P27338 [peroxisome] + pmet_HMR_4558 [cytosol] → 5-hydroxyindoleacetaldehyde [cytosol] + H2O2 [cytosol] + NH3 [cytosol]. (No1), no gene assigned.
- 5-hydroxyindoleacetaldehyde [cytosol] + H2O [cytosol] + O2 [cytosol] + 9.25926e-06 prot_Q06278 [peroxisome] → 5-hydroxyindoleacetate [cytosol] + H2O2 [cytosol]. (No1), no gene assigned.
- 5-hydroxyindoleacetate [cytosol] + SAM [cytosol] + 5.78704e-06 prot_P46597 [peroxisome] → 5-methoxyindoleacetate [cytosol] + SAH [cytosol]. (No1), no gene assigned.
- 1.49343e-05 prot_P21397 [peroxisome] + pmet_HMR_4558 [cytosol] → 5-hydroxyindoleacetaldehyde [cytosol] + H2O2 [cytosol] + NH3 [cytosol]. (No2), no gene assigned.
- 4.11523e-06 prot_P51648 [peroxisome] + pmet_HMR_4559 [cytosol] → 5-hydroxyindoleacetate [cytosol] + H+ [cytosol] + NADH [cytosol]. (No1), no gene assigned.
- 4.11523e-06 prot_P05091 [peroxisome] + pmet_HMR_4559 [cytosol] → 5-hydroxyindoleacetate [cytosol] + H+ [cytosol] + NADH [cytosol]. (No2), no gene assigned.
- 4.11523e-06 prot_P30837 [peroxisome] + pmet_HMR_4559 [cytosol] → 5-hydroxyindoleacetate [cytosol] + H+ [cytosol] + NADH [cytosol]. (No3), no gene assigned.
- 3.6075e-05 prot_P49189 [peroxisome] + pmet_HMR_4559 [cytosol] → 5-hydroxyindoleacetate [cytosol] + H+ [cytosol] + NADH [cytosol]. (No4), no gene assigned.
- 0.0036075 prot_P49419 [peroxisome] + pmet_HMR_4559 [cytosol] → 5-hydroxyindoleacetate [cytosol] + H+ [cytosol] + NADH [cytosol]. (No5), no gene assigned.
- 0.00406108 prot_Q8IWW8 [peroxisome] + pmet_HMR_4561 [cytosol] → 5-hydroxytryptophol [cytosol] + NADP+ [cytosol]. (No1), no gene assigned.
- 1.12918e-06 prot_P28332 [peroxisome] + pmet_HMR_4561 [cytosol] → 5-hydroxytryptophol [cytosol] + NADP+ [cytosol]. (No2), no gene assigned.
- 1.12918e-06 prot_P07327 [peroxisome] + pmet_HMR_4561 [cytosol] → 5-hydroxytryptophol [cytosol] + NADP+ [cytosol]. (No3), no gene assigned.
- 1.12918e-06 prot_P40394 [peroxisome] + pmet_HMR_4561 [cytosol] → 5-hydroxytryptophol [cytosol] + NADP+ [cytosol]. (No4), no gene assigned.
- 1.12918e-06 prot_P00325 [peroxisome] + pmet_HMR_4561 [cytosol] → 5-hydroxytryptophol [cytosol] + NADP+ [cytosol]. (No5), no gene assigned.
- 3.85802e-09 prot_P11766 [peroxisome] + pmet_HMR_4561 [cytosol] → 5-hydroxytryptophol [cytosol] + NADP+ [cytosol]. (No6), no gene assigned.
- 1.12918e-06 prot_P08319 [peroxisome] + pmet_HMR_4561 [cytosol] → 5-hydroxytryptophol [cytosol] + NADP+ [cytosol]. (No7), no gene assigned.
- 1.12918e-06 prot_P00326 [peroxisome] + pmet_HMR_4561 [cytosol] → 5-hydroxytryptophol [cytosol] + NADP+ [cytosol]. (No8), no gene assigned.
- 0.000280584 prot_P21964 [peroxisome] + pmet_HMR_4563 [cytosol] → 5-methoxytryptophol [cytosol] + SAH [cytosol]. (No1), no gene assigned.
- 0.000280584 prot_Q8WZ04 [peroxisome] + pmet_HMR_4563 [cytosol] → 5-methoxytryptophol [cytosol] + SAH [cytosol]. (No2), no gene assigned.
- ATP [cytosol] + thiamin [cytosol] + 0.00402576 prot_Q9H3S4 [peroxisome] → AMP [cytosol] + thiamin-PP [cytosol]. (No1), no gene assigned.
- ATP [cytosol] + thiamin-PP [cytosol] + 0.00402576 prot_Q9H3S4 [peroxisome] → ADP [cytosol] + thiamin-PPP [cytosol]. (No1), no gene assigned.
- H2O [cytosol] + thiamin-PPP [cytosol] + 1.15741e-06 prot_Q9BU02 [peroxisome] → Pi [cytosol] + thiamin-PP [cytosol]. (No1), no gene assigned.
- H2O [cytosol] + thiamin-PP [cytosol] + 0.0322997 prot_Q9BSD7 [peroxisome] → Pi [cytosol] + thiamin-P [cytosol]. (No1), no gene assigned.
- 3.97393e-06 prot_P08559 [peroxisome] + pmet_HMR_8746 [cytosol] → 2-(alpha-hydroxyethyl)thiamine-diphosphate [cytosol] + CO2 [cytosol]. (No1), no gene assigned.
- 3.97393e-06 prot_P29803 [peroxisome] + pmet_HMR_8746 [cytosol] → 2-(alpha-hydroxyethyl)thiamine-diphosphate [cytosol] + CO2 [cytosol]. (No2), no gene assigned.
- 3.97393e-06 prot_P11177 [peroxisome] + pmet_HMR_8746 [cytosol] → 2-(alpha-hydroxyethyl)thiamine-diphosphate [cytosol] + CO2 [cytosol]. (No3), no gene assigned.
- pmet_HMR_8615 [mitochondria] + 9.33393e-07 prot_Q96EY8 [peroxisome] → cob(I)alamin [mitochondria] + triphosphate [mitochondria]. (No1), no gene assigned.
- ATP [mitochondria] + cob(I)alamin [mitochondria] + H+ [cytosol] → pmet_HMR_8616 [mitochondria]. (arm), no gene assigned.
- 9.33393e-07 prot_Q96EY8 [peroxisome] + pmet_HMR_8616 [mitochondria] → cobamide-coenzyme [mitochondria] + triphosphate [mitochondria]. (No1), no gene assigned.
- 1.15741e-06 prot_Q8IVH4 [peroxisome] + pmet_HMR_8616 [mitochondria] → cobamide-coenzyme [mitochondria] + triphosphate [mitochondria]. (No2), no gene assigned.
- pmet_HMR_8615 [mitochondria] + 1.15741e-06 prot_Q8IVH4 [peroxisome] → cob(I)alamin [mitochondria] + triphosphate [mitochondria]. (No2), no gene assigned.
- pmet_HMR_4064 [cytosol] + 0.000182749 prot_Q9Y3L3 [peroxisome] → Pi [cytosol] + pyridoxal [cytosol]. (No1), no gene assigned.
- ATP [cytosol] + pyridoxal [cytosol] + 4.56871e-05 prot_O00764 [peroxisome] → ADP [cytosol] + pyridoxal-phosphate [cytosol]. (No1), no gene assigned.
- H2O2 [cytosol] + pyridoxal [cytosol] + 0.00138889 prot_Q9NVS9 [peroxisome] → O2 [cytosol] + pyridoxine [cytosol]. (No1), no gene assigned.
- ATP [cytosol] + pyridoxine [cytosol] + 4.56871e-05 prot_O00764 [peroxisome] → ADP [cytosol] + pyridoxine-phosphate [cytosol]. (No1), no gene assigned.
- O2 [cytosol] + pyridoxine [cytosol] + 0.00138889 prot_Q9NVS9 [peroxisome] → H2O2 [cytosol] + pyridoxal [cytosol]. (reversible) (No1), no gene assigned.
- H2O [cytosol] + O2 [cytosol] + pyridoxal [cytosol] + 9.25926e-06 prot_Q06278 [peroxisome] → 4-pyridoxate [cytosol] + H2O2 [cytosol]. (No1), no gene assigned.
- pmet_HMR_4064 [cytosol] + 0.000182749 prot_Q8TCD6 [peroxisome] → Pi [cytosol] + pyridoxal [cytosol]. (No2), no gene assigned.
- pmet_HMR_4064 [cytosol] + 0.000182749 prot_Q8NBE8 [peroxisome] → Pi [cytosol] + pyridoxal [cytosol]. (No3), no gene assigned.
- pmet_HMR_4064 [cytosol] + 0.000182749 prot_Q96GD0 [peroxisome] → Pi [cytosol] + pyridoxal [cytosol]. (No4), no gene assigned.
- 0.000182749 prot_Q8TCD6 [peroxisome] + pmet_HMR_8724 [cytosol] → Pi [cytosol] + pyridoxamine [cytosol]. (No1), no gene assigned.
- ATP [cytosol] + pyridoxamine [cytosol] + 4.56871e-05 prot_O00764 [peroxisome] → ADP [cytosol] + pyridoxamine-phosphate [cytosol]. (No1), no gene assigned.
- H2O [cytosol] + O2 [cytosol] + pyridoxamine-phosphate [cytosol] + 0.00138889 prot_Q9NVS9 [peroxisome] → H2O2 [cytosol] + NH3 [cytosol] + pyridoxal-phosphate [cytosol]. (No1), no gene assigned.
- H2O [cytosol] + O2 [cytosol] + pyridoxamine [cytosol] + 0.00138889 prot_Q9NVS9 [peroxisome] → H2O2 [cytosol] + NH3 [cytosol] + pyridoxal [cytosol]. (No1), no gene assigned.
- 0.000182749 prot_Q96GD0 [peroxisome] + pmet_HMR_8724 [cytosol] → Pi [cytosol] + pyridoxamine [cytosol]. (No2), no gene assigned.
- 0.000182749 prot_Q8TCD6 [peroxisome] + pmet_HMR_8725 [cytosol] → Pi [cytosol] + pyridoxine [cytosol]. (No1), no gene assigned.
- 0.000182749 prot_Q96GD0 [peroxisome] + pmet_HMR_8725 [cytosol] → Pi [cytosol] + pyridoxine [cytosol]. (No2), no gene assigned.
- H+ [cytosol] + NADPH [cytosol] + O2 [cytosol] + vitamin D3 [cytosol] + 0.00750751 prot_Q6VVX0 [peroxisome] → calcidiol [cytosol] + H2O [cytosol] + NADP+ [cytosol]. (No1), no gene assigned.
- calcidiol [cytosol] + H+ [cytosol] + NADPH [cytosol] + O2 [cytosol] + 0.0396825 prot_Q07973 [peroxisome] → (24R)-24,25-dihydroxycalciol [cytosol] + H2O [cytosol] + NADP+ [cytosol]. (No1), no gene assigned.
- (24R)-24,25-dihydroxycalciol [cytosol] + H+ [cytosol] + NADH [cytosol] + O2 [cytosol] + 0.0396825 prot_Q07973 [peroxisome] → calcitetrol [cytosol] + H2O [cytosol] + NAD+ [cytosol]. (No1), no gene assigned.
- 2.89352e-06 prot_P05181 [peroxisome] + pmet_HMR_2117 [mitochondria] → calcidiol [mitochondria] + H2O [mitochondria] + NADP+ [mitochondria]. (No1), no gene assigned.
- calcidiol [mitochondria] + H+ [mitochondria] + NADPH [mitochondria] + O2 [mitochondria] + 0.0396825 prot_Q07973 [peroxisome] → (24R)-24,25-dihydroxycalciol [mitochondria] + H2O [mitochondria] + NADP+ [mitochondria]. (No1), no gene assigned.
- (24R)-24,25-dihydroxycalciol [mitochondria] + H+ [mitochondria] + NADH [mitochondria] + O2 [mitochondria] + 0.0396825 prot_Q07973 [peroxisome] → calcitetrol [mitochondria] + H2O [mitochondria] + NAD+ [mitochondria]. (No1), no gene assigned.
- calcidiol [mitochondria] + H+ [mitochondria] + NADPH [mitochondria] + O2 [mitochondria] + 134.354 prot_O15528 [peroxisome] → calcitriol [mitochondria] + H2O [mitochondria] + NADP+ [mitochondria]. (No1), no gene assigned.
- calcitriol [mitochondria] + H+ [mitochondria] + NADPH [mitochondria] + O2 [mitochondria] + 0.0396825 prot_Q07973 [peroxisome] → calcitroic acid [mitochondria] + H2O [mitochondria] + NADP+ [mitochondria]. (No1), no gene assigned.
- calcitriol [mitochondria] + H+ [mitochondria] + NADPH [mitochondria] + O2 [mitochondria] + 0.0396825 prot_Q07973 [peroxisome] → calcitetrol [mitochondria] + H2O [mitochondria] + NADP+ [mitochondria]. (No1), no gene assigned.
- 0.00380518 prot_Q02318 [peroxisome] + pmet_HMR_2117 [mitochondria] → calcidiol [mitochondria] + H2O [mitochondria] + NADP+ [mitochondria]. (No2), no gene assigned.
- pmet_HMR_2118 [cytosol] + 0.00132275 prot_P98164 [peroxisome] → calcitriol [cytosol] + H2O [cytosol] + NADP+ [cytosol]. (No1), no gene assigned.
- pmet_HMR_2118 [cytosol] + 0.00132275 prot_O60494 [peroxisome] → calcitriol [cytosol] + H2O [cytosol] + NADP+ [cytosol]. (No2), no gene assigned.
- pmet_HMR_2118 [cytosol] + 134.354 prot_O15528 [peroxisome] → calcitriol [cytosol] + H2O [cytosol] + NADP+ [cytosol]. (No3), no gene assigned.
- pmet_HMR_2118 [cytosol] + 0.00132275 prot_P02774 [peroxisome] → calcitriol [cytosol] + H2O [cytosol] + NADP+ [cytosol]. (No4), no gene assigned.
- 2.89352e-06 prot_Q9Y2Z9 [peroxisome] + pmet_HMR_2129 [cytosol] → 23s,25-dihydroxyvitamin D3 [cytosol] + H2O [cytosol] + NADP+ [cytosol]. (No1), no gene assigned.
- 2.89352e-06 prot_P05181 [peroxisome] + pmet_HMR_2129 [cytosol] → 23s,25-dihydroxyvitamin D3 [cytosol] + H2O [cytosol] + NADP+ [cytosol]. (No2), no gene assigned.
- 2.89352e-06 prot_Q6ZWL3 [peroxisome] + pmet_HMR_2129 [cytosol] → 23s,25-dihydroxyvitamin D3 [cytosol] + H2O [cytosol] + NADP+ [cytosol]. (No3), no gene assigned.
- 2.89352e-06 prot_Q9Y2Z9 [peroxisome] + pmet_HMR_2130 [mitochondria] → calcidiol [mitochondria] + H+ [mitochondria] + NADPH [mitochondria] + O2 [mitochondria]. (No1), no gene assigned.
- 2.89352e-06 prot_P05181 [peroxisome] + pmet_HMR_2130 [mitochondria] → calcidiol [mitochondria] + H+ [mitochondria] + NADPH [mitochondria] + O2 [mitochondria]. (No2), no gene assigned.
- 2.89352e-06 prot_Q6ZWL3 [peroxisome] + pmet_HMR_2130 [mitochondria] → calcidiol [mitochondria] + H+ [mitochondria] + NADPH [mitochondria] + O2 [mitochondria]. (No3), no gene assigned.
- 2.89352e-06 prot_Q9Y2Z9 [peroxisome] + pmet_HMR_2131 [cytosol] → 23S,25,26-trihydroxyvitamin D3 [cytosol] + H2O [cytosol] + NAD+ [cytosol]. (No1), no gene assigned.
- 2.89352e-06 prot_P05181 [peroxisome] + pmet_HMR_2131 [cytosol] → 23S,25,26-trihydroxyvitamin D3 [cytosol] + H2O [cytosol] + NAD+ [cytosol]. (No2), no gene assigned.
- 2.89352e-06 prot_Q6ZWL3 [peroxisome] + pmet_HMR_2131 [cytosol] → 23S,25,26-trihydroxyvitamin D3 [cytosol] + H2O [cytosol] + NAD+ [cytosol]. (No3), no gene assigned.
- 2.89352e-06 prot_Q9Y2Z9 [peroxisome] + pmet_HMR_2132 [mitochondria] → 23S,25,26-trihydroxyvitamin D3 [mitochondria] + H2O [mitochondria] + NAD+ [mitochondria]. (No1), no gene assigned.
- 2.89352e-06 prot_P05181 [peroxisome] + pmet_HMR_2132 [mitochondria] → 23S,25,26-trihydroxyvitamin D3 [mitochondria] + H2O [mitochondria] + NAD+ [mitochondria]. (No2), no gene assigned.
- 2.89352e-06 prot_Q6ZWL3 [peroxisome] + pmet_HMR_2132 [mitochondria] → 23S,25,26-trihydroxyvitamin D3 [mitochondria] + H2O [mitochondria] + NAD+ [mitochondria]. (No3), no gene assigned.
- 2.89352e-06 prot_Q9Y2Z9 [peroxisome] + pmet_HMR_2133 [cytosol] → 25-hydroxyvitamin D3-26,23-lactol [cytosol] + H2O2 [cytosol]. (No1), no gene assigned.
- 2.89352e-06 prot_P05181 [peroxisome] + pmet_HMR_2133 [cytosol] → 25-hydroxyvitamin D3-26,23-lactol [cytosol] + H2O2 [cytosol]. (No2), no gene assigned.
- 2.89352e-06 prot_Q6ZWL3 [peroxisome] + pmet_HMR_2133 [cytosol] → 25-hydroxyvitamin D3-26,23-lactol [cytosol] + H2O2 [cytosol]. (No3), no gene assigned.
- 2.89352e-06 prot_Q9Y2Z9 [peroxisome] + pmet_HMR_2134 [mitochondria] → 25-hydroxyvitamin D3-26,23-lactol [mitochondria] + H2O2 [mitochondria]. (No1), no gene assigned.
- 2.89352e-06 prot_P05181 [peroxisome] + pmet_HMR_2134 [mitochondria] → 25-hydroxyvitamin D3-26,23-lactol [mitochondria] + H2O2 [mitochondria]. (No2), no gene assigned.
- 2.89352e-06 prot_Q6ZWL3 [peroxisome] + pmet_HMR_2134 [mitochondria] → 25-hydroxyvitamin D3-26,23-lactol [mitochondria] + H2O2 [mitochondria]. (No3), no gene assigned.
- 2.89352e-06 prot_Q9Y2Z9 [peroxisome] + pmet_HMR_2135 [cytosol] → 25-hydroxyvitamin D3-26,23-lactone [cytosol] + H2O2 [cytosol]. (No1), no gene assigned.
- 2.89352e-06 prot_P05181 [peroxisome] + pmet_HMR_2135 [cytosol] → 25-hydroxyvitamin D3-26,23-lactone [cytosol] + H2O2 [cytosol]. (No2), no gene assigned.
- 2.89352e-06 prot_Q6ZWL3 [peroxisome] + pmet_HMR_2135 [cytosol] → 25-hydroxyvitamin D3-26,23-lactone [cytosol] + H2O2 [cytosol]. (No3), no gene assigned.
- 2.89352e-06 prot_Q9Y2Z9 [peroxisome] + pmet_HMR_2136 [mitochondria] → 25-hydroxyvitamin D3-26,23-lactone [mitochondria] + H2O2 [mitochondria]. (No1), no gene assigned.
- 2.89352e-06 prot_P05181 [peroxisome] + pmet_HMR_2136 [mitochondria] → 25-hydroxyvitamin D3-26,23-lactone [mitochondria] + H2O2 [mitochondria]. (No2), no gene assigned.
- 2.89352e-06 prot_Q6ZWL3 [peroxisome] + pmet_HMR_2136 [mitochondria] → 25-hydroxyvitamin D3-26,23-lactone [mitochondria] + H2O2 [mitochondria]. (No3), no gene assigned.
- 2.89352e-06 prot_Q9Y2Z9 [peroxisome] + pmet_HMR_2142 [cytosol] → 24-oxo-1alpha,25-dihydroxyvitamin D3 [cytosol] + H+ [cytosol] + H2O [cytosol] + NADP+ [cytosol]. (No1), no gene assigned.
- 2.89352e-06 prot_P05181 [peroxisome] + pmet_HMR_2142 [cytosol] → 24-oxo-1alpha,25-dihydroxyvitamin D3 [cytosol] + H+ [cytosol] + H2O [cytosol] + NADP+ [cytosol]. (No2), no gene assigned.
- 2.89352e-06 prot_Q6ZWL3 [peroxisome] + pmet_HMR_2142 [cytosol] → 24-oxo-1alpha,25-dihydroxyvitamin D3 [cytosol] + H+ [cytosol] + H2O [cytosol] + NADP+ [cytosol]. (No3), no gene assigned.
- 2.89352e-06 prot_Q9Y2Z9 [peroxisome] + pmet_HMR_2143 [mitochondria] → 24-oxo-1alpha,25-dihydroxyvitamin D3 [mitochondria] + H+ [mitochondria] + H2O [mitochondria] + NADP+ [mitochondria]. (No1), no gene assigned.
- 2.89352e-06 prot_P05181 [peroxisome] + pmet_HMR_2143 [mitochondria] → 24-oxo-1alpha,25-dihydroxyvitamin D3 [mitochondria] + H+ [mitochondria] + H2O [mitochondria] + NADP+ [mitochondria]. (No2), no gene assigned.
- 2.89352e-06 prot_Q6ZWL3 [peroxisome] + pmet_HMR_2143 [mitochondria] → 24-oxo-1alpha,25-dihydroxyvitamin D3 [mitochondria] + H+ [mitochondria] + H2O [mitochondria] + NADP+ [mitochondria]. (No3), no gene assigned.
- 2.89352e-06 prot_Q9Y2Z9 [peroxisome] + pmet_HMR_2144 [cytosol] → 24-oxo-1alpha,23,25-trihydroxyvitamin D3 [cytosol] + H2O [cytosol] + NADP+ [cytosol]. (No1), no gene assigned.
- 2.89352e-06 prot_P05181 [peroxisome] + pmet_HMR_2144 [cytosol] → 24-oxo-1alpha,23,25-trihydroxyvitamin D3 [cytosol] + H2O [cytosol] + NADP+ [cytosol]. (No2), no gene assigned.
- 2.89352e-06 prot_Q6ZWL3 [peroxisome] + pmet_HMR_2144 [cytosol] → 24-oxo-1alpha,23,25-trihydroxyvitamin D3 [cytosol] + H2O [cytosol] + NADP+ [cytosol]. (No3), no gene assigned.
- 2.89352e-06 prot_Q9Y2Z9 [peroxisome] + pmet_HMR_2145 [mitochondria] → 24-oxo-1alpha,23,25-trihydroxyvitamin D3 [mitochondria] + H2O [mitochondria] + NADP+ [mitochondria]. (No1), no gene assigned.
- 2.89352e-06 prot_P05181 [peroxisome] + pmet_HMR_2145 [mitochondria] → 24-oxo-1alpha,23,25-trihydroxyvitamin D3 [mitochondria] + H2O [mitochondria] + NADP+ [mitochondria]. (No2), no gene assigned.
- 2.89352e-06 prot_Q6ZWL3 [peroxisome] + pmet_HMR_2145 [mitochondria] → 24-oxo-1alpha,23,25-trihydroxyvitamin D3 [mitochondria] + H2O [mitochondria] + NADP+ [mitochondria]. (No3), no gene assigned.
- H+ [mitochondria] + NADPH [mitochondria] + O2 [mitochondria] + vitamin D2 [mitochondria] + 0.00380518 prot_Q02318 [peroxisome] → 25-hydroxyvitamin D2 [mitochondria] + H2O [mitochondria] + NADP+ [mitochondria]. (No1), no gene assigned.
- 25-hydroxyvitamin D2 [mitochondria] + H+ [mitochondria] + NADPH [mitochondria] + O2 [mitochondria] + 0.0396825 prot_Q07973 [peroxisome] → 24R,25-dihyoxyvitamin D2 [mitochondria] + H2O [mitochondria] + NADP+ [mitochondria]. (No1), no gene assigned.
- 25-hydroxyvitamin D2 [mitochondria] + H+ [mitochondria] + NADPH [mitochondria] + O2 [mitochondria] + 134.354 prot_O15528 [peroxisome] → 1-alpha,25-dihydroxyvitamin D2 [mitochondria] + H2O [mitochondria] + NADP+ [mitochondria]. (No1), no gene assigned.
- 2.89352e-06 prot_Q9HBI6 [peroxisome] + pmet_HMR_6426 [cytosol] → 13-hydroxy-alpha-tocotrienol [cytosol] + H2O [cytosol] + NADP+ [cytosol]. (No1), no gene assigned.
- 6.94444e-05 prot_Q6NT55 [peroxisome] + pmet_HMR_6426 [cytosol] → 13-hydroxy-alpha-tocotrienol [cytosol] + H2O [cytosol] + NADP+ [cytosol]. (No2), no gene assigned.
- 6.71772e-06 prot_P78329 [peroxisome] + pmet_HMR_6426 [cytosol] → 13-hydroxy-alpha-tocotrienol [cytosol] + H2O [cytosol] + NADP+ [cytosol]. (No3), no gene assigned.
- 6.94444e-05 prot_P98187 [peroxisome] + pmet_HMR_6426 [cytosol] → 13-hydroxy-alpha-tocotrienol [cytosol] + H2O [cytosol] + NADP+ [cytosol]. (No4), no gene assigned.
- 6.71772e-06 prot_Q08477 [peroxisome] + pmet_HMR_6426 [cytosol] → 13-hydroxy-alpha-tocotrienol [cytosol] + H2O [cytosol] + NADP+ [cytosol]. (No5), no gene assigned.
- 2.89352e-06 prot_Q9HBI6 [peroxisome] + pmet_HMR_6427 [endoplasmic reticulum] → 13-hydroxy-alpha-tocotrienol [endoplasmic reticulum] + H2O [endoplasmic reticulum] + NADP+ [endoplasmic reticulum]. (No1), no gene assigned.
- 6.94444e-05 prot_Q6NT55 [peroxisome] + pmet_HMR_6427 [endoplasmic reticulum] → 13-hydroxy-alpha-tocotrienol [endoplasmic reticulum] + H2O [endoplasmic reticulum] + NADP+ [endoplasmic reticulum]. (No2), no gene assigned.
- 6.71772e-06 prot_P78329 [peroxisome] + pmet_HMR_6427 [endoplasmic reticulum] → 13-hydroxy-alpha-tocotrienol [endoplasmic reticulum] + H2O [endoplasmic reticulum] + NADP+ [endoplasmic reticulum]. (No3), no gene assigned.
- 6.94444e-05 prot_P98187 [peroxisome] + pmet_HMR_6427 [endoplasmic reticulum] → 13-hydroxy-alpha-tocotrienol [endoplasmic reticulum] + H2O [endoplasmic reticulum] + NADP+ [endoplasmic reticulum]. (No4), no gene assigned.
- 6.71772e-06 prot_Q08477 [peroxisome] + pmet_HMR_6427 [endoplasmic reticulum] → 13-hydroxy-alpha-tocotrienol [endoplasmic reticulum] + H2O [endoplasmic reticulum] + NADP+ [endoplasmic reticulum]. (No5), no gene assigned.
- 2.89352e-06 prot_Q9HBI6 [peroxisome] + pmet_HMR_6428 [cytosol] → 13-carboxy-alpha-tocotrienol [cytosol] + H+ [cytosol] + H2O [cytosol] + NADP+ [cytosol]. (No1), no gene assigned.
- 6.94444e-05 prot_Q6NT55 [peroxisome] + pmet_HMR_6428 [cytosol] → 13-carboxy-alpha-tocotrienol [cytosol] + H+ [cytosol] + H2O [cytosol] + NADP+ [cytosol]. (No2), no gene assigned.
- 6.71772e-06 prot_P78329 [peroxisome] + pmet_HMR_6428 [cytosol] → 13-carboxy-alpha-tocotrienol [cytosol] + H+ [cytosol] + H2O [cytosol] + NADP+ [cytosol]. (No3), no gene assigned.
- 6.94444e-05 prot_P98187 [peroxisome] + pmet_HMR_6428 [cytosol] → 13-carboxy-alpha-tocotrienol [cytosol] + H+ [cytosol] + H2O [cytosol] + NADP+ [cytosol]. (No4), no gene assigned.
- 6.71772e-06 prot_Q08477 [peroxisome] + pmet_HMR_6428 [cytosol] → 13-carboxy-alpha-tocotrienol [cytosol] + H+ [cytosol] + H2O [cytosol] + NADP+ [cytosol]. (No5), no gene assigned.
- 2.89352e-06 prot_Q9HBI6 [peroxisome] + pmet_HMR_6429 [endoplasmic reticulum] → 13-carboxy-alpha-tocotrienol [endoplasmic reticulum] + H+ [endoplasmic reticulum] + H2O [endoplasmic reticulum] + NADP+ [endoplasmic reticulum]. (No1), no gene assigned.
- 6.94444e-05 prot_Q6NT55 [peroxisome] + pmet_HMR_6429 [endoplasmic reticulum] → 13-carboxy-alpha-tocotrienol [endoplasmic reticulum] + H+ [endoplasmic reticulum] + H2O [endoplasmic reticulum] + NADP+ [endoplasmic reticulum]. (No2), no gene assigned.
- 6.71772e-06 prot_P78329 [peroxisome] + pmet_HMR_6429 [endoplasmic reticulum] → 13-carboxy-alpha-tocotrienol [endoplasmic reticulum] + H+ [endoplasmic reticulum] + H2O [endoplasmic reticulum] + NADP+ [endoplasmic reticulum]. (No3), no gene assigned.
- 6.94444e-05 prot_P98187 [peroxisome] + pmet_HMR_6429 [endoplasmic reticulum] → 13-carboxy-alpha-tocotrienol [endoplasmic reticulum] + H+ [endoplasmic reticulum] + H2O [endoplasmic reticulum] + NADP+ [endoplasmic reticulum]. (No4), no gene assigned.
- 6.71772e-06 prot_Q08477 [peroxisome] + pmet_HMR_6429 [endoplasmic reticulum] → 13-carboxy-alpha-tocotrienol [endoplasmic reticulum] + H+ [endoplasmic reticulum] + H2O [endoplasmic reticulum] + NADP+ [endoplasmic reticulum]. (No5), no gene assigned.
- 1.87688e-05 prot_P09110 [peroxisome] + pmet_HMR_6432 [mitochondria] → 11-carboxy-alpha-tocotrienol [mitochondria] + AMP [mitochondria] + H2O2 [mitochondria] + NADH [mitochondria] + PPi [mitochondria] + propanoyl-CoA [mitochondria]. (No1), no gene assigned.
- 1.34745e-05 prot_Q99714 [peroxisome] + pmet_HMR_6432 [mitochondria] → 11-carboxy-alpha-tocotrienol [mitochondria] + AMP [mitochondria] + H2O2 [mitochondria] + NADH [mitochondria] + PPi [mitochondria] + propanoyl-CoA [mitochondria]. (No2), no gene assigned.
- 6.62933e-06 prot_P40939 [peroxisome] + pmet_HMR_6432 [mitochondria] → 11-carboxy-alpha-tocotrienol [mitochondria] + AMP [mitochondria] + H2O2 [mitochondria] + NADH [mitochondria] + PPi [mitochondria] + propanoyl-CoA [mitochondria]. (No3), no gene assigned.
- 12.5957 prot_O15254 [peroxisome] + pmet_HMR_6432 [mitochondria] → 11-carboxy-alpha-tocotrienol [mitochondria] + AMP [mitochondria] + H2O2 [mitochondria] + NADH [mitochondria] + PPi [mitochondria] + propanoyl-CoA [mitochondria]. (No4), no gene assigned.
- 1.41004e-05 prot_O00154 [peroxisome] + pmet_HMR_6432 [mitochondria] → 11-carboxy-alpha-tocotrienol [mitochondria] + AMP [mitochondria] + H2O2 [mitochondria] + NADH [mitochondria] + PPi [mitochondria] + propanoyl-CoA [mitochondria]. (No5), no gene assigned.
- 0.01258 prot_O14734 [peroxisome] + pmet_HMR_6432 [mitochondria] → 11-carboxy-alpha-tocotrienol [mitochondria] + AMP [mitochondria] + H2O2 [mitochondria] + NADH [mitochondria] + PPi [mitochondria] + propanoyl-CoA [mitochondria]. (No6), no gene assigned.
- 1.41004e-05 prot_P49753 [peroxisome] + pmet_HMR_6432 [mitochondria] → 11-carboxy-alpha-tocotrienol [mitochondria] + AMP [mitochondria] + H2O2 [mitochondria] + NADH [mitochondria] + PPi [mitochondria] + propanoyl-CoA [mitochondria]. (No7), no gene assigned.
- 4.90167e-08 prot_P30084 [peroxisome] + pmet_HMR_6432 [mitochondria] → 11-carboxy-alpha-tocotrienol [mitochondria] + AMP [mitochondria] + H2O2 [mitochondria] + NADH [mitochondria] + PPi [mitochondria] + propanoyl-CoA [mitochondria]. (No8), no gene assigned.
- 4.62963e-05 prot_Q6PCB7 [peroxisome] + pmet_HMR_6432 [mitochondria] → 11-carboxy-alpha-tocotrienol [mitochondria] + AMP [mitochondria] + H2O2 [mitochondria] + NADH [mitochondria] + PPi [mitochondria] + propanoyl-CoA [mitochondria]. (No9), no gene assigned.
- 1.41723e-06 prot_P51659 [peroxisome] + pmet_HMR_6432 [mitochondria] → 11-carboxy-alpha-tocotrienol [mitochondria] + AMP [mitochondria] + H2O2 [mitochondria] + NADH [mitochondria] + PPi [mitochondria] + propanoyl-CoA [mitochondria]. (No10), no gene assigned.
- 1.41004e-05 prot_Q14032 [peroxisome] + pmet_HMR_6432 [mitochondria] → 11-carboxy-alpha-tocotrienol [mitochondria] + AMP [mitochondria] + H2O2 [mitochondria] + NADH [mitochondria] + PPi [mitochondria] + propanoyl-CoA [mitochondria]. (No11), no gene assigned.
- 1.87688e-05 prot_P55084 [peroxisome] + pmet_HMR_6432 [mitochondria] → 11-carboxy-alpha-tocotrienol [mitochondria] + AMP [mitochondria] + H2O2 [mitochondria] + NADH [mitochondria] + PPi [mitochondria] + propanoyl-CoA [mitochondria]. (No12), no gene assigned.
- 1.52877e-07 prot_Q16836 [peroxisome] + pmet_HMR_6432 [mitochondria] → 11-carboxy-alpha-tocotrienol [mitochondria] + AMP [mitochondria] + H2O2 [mitochondria] + NADH [mitochondria] + PPi [mitochondria] + propanoyl-CoA [mitochondria]. (No13), no gene assigned.
- 4.59137e-06 prot_O14975 [peroxisome] + pmet_HMR_6432 [mitochondria] → 11-carboxy-alpha-tocotrienol [mitochondria] + AMP [mitochondria] + H2O2 [mitochondria] + NADH [mitochondria] + PPi [mitochondria] + propanoyl-CoA [mitochondria]. (No14), no gene assigned.
- 4.62963e-05 prot_Q5K4L6 [peroxisome] + pmet_HMR_6432 [mitochondria] → 11-carboxy-alpha-tocotrienol [mitochondria] + AMP [mitochondria] + H2O2 [mitochondria] + NADH [mitochondria] + PPi [mitochondria] + propanoyl-CoA [mitochondria]. (No15), no gene assigned.
- 4.62963e-05 prot_Q4L235 [peroxisome] + pmet_HMR_6432 [mitochondria] → 11-carboxy-alpha-tocotrienol [mitochondria] + AMP [mitochondria] + H2O2 [mitochondria] + NADH [mitochondria] + PPi [mitochondria] + propanoyl-CoA [mitochondria]. (No16), no gene assigned.
- 12.5957 prot_Q15067 [peroxisome] + pmet_HMR_6432 [mitochondria] → 11-carboxy-alpha-tocotrienol [mitochondria] + AMP [mitochondria] + H2O2 [mitochondria] + NADH [mitochondria] + PPi [mitochondria] + propanoyl-CoA [mitochondria]. (No17), no gene assigned.
- 4.62963e-05 prot_Q96CM8 [peroxisome] + pmet_HMR_6432 [mitochondria] → 11-carboxy-alpha-tocotrienol [mitochondria] + AMP [mitochondria] + H2O2 [mitochondria] + NADH [mitochondria] + PPi [mitochondria] + propanoyl-CoA [mitochondria]. (No18), no gene assigned.
- 4.62963e-05 prot_Q6P1M0 [peroxisome] + pmet_HMR_6432 [mitochondria] → 11-carboxy-alpha-tocotrienol [mitochondria] + AMP [mitochondria] + H2O2 [mitochondria] + NADH [mitochondria] + PPi [mitochondria] + propanoyl-CoA [mitochondria]. (No19), no gene assigned.
- 1.87688e-05 prot_P42765 [peroxisome] + pmet_HMR_6432 [mitochondria] → 11-carboxy-alpha-tocotrienol [mitochondria] + AMP [mitochondria] + H2O2 [mitochondria] + NADH [mitochondria] + PPi [mitochondria] + propanoyl-CoA [mitochondria]. (No20), no gene assigned.
- 4.62963e-05 prot_Q4G176 [peroxisome] + pmet_HMR_6432 [mitochondria] → 11-carboxy-alpha-tocotrienol [mitochondria] + AMP [mitochondria] + H2O2 [mitochondria] + NADH [mitochondria] + PPi [mitochondria] + propanoyl-CoA [mitochondria]. (No21), no gene assigned.
- 1.41004e-05 prot_Q8N9L9 [peroxisome] + pmet_HMR_6432 [mitochondria] → 11-carboxy-alpha-tocotrienol [mitochondria] + AMP [mitochondria] + H2O2 [mitochondria] + NADH [mitochondria] + PPi [mitochondria] + propanoyl-CoA [mitochondria]. (No22), no gene assigned.
- 1.41004e-05 prot_Q86TX2 [peroxisome] + pmet_HMR_6432 [mitochondria] → 11-carboxy-alpha-tocotrienol [mitochondria] + AMP [mitochondria] + H2O2 [mitochondria] + NADH [mitochondria] + PPi [mitochondria] + propanoyl-CoA [mitochondria]. (No23), no gene assigned.
- 4.56121e-06 prot_Q9UHK6 [peroxisome] + pmet_HMR_6432 [mitochondria] → 11-carboxy-alpha-tocotrienol [mitochondria] + AMP [mitochondria] + H2O2 [mitochondria] + NADH [mitochondria] + PPi [mitochondria] + propanoyl-CoA [mitochondria]. (No24), no gene assigned.
- 1.87688e-05 prot_P09110 [peroxisome] + pmet_HMR_6433 [mitochondria] → 9-carboxy-alpha-tocotrienol [mitochondria] + acetyl-CoA [mitochondria] + AMP [mitochondria] + H2O2 [mitochondria] + NADH [mitochondria] + PPi [mitochondria]. (No1), no gene assigned.
- 1.34745e-05 prot_Q99714 [peroxisome] + pmet_HMR_6433 [mitochondria] → 9-carboxy-alpha-tocotrienol [mitochondria] + acetyl-CoA [mitochondria] + AMP [mitochondria] + H2O2 [mitochondria] + NADH [mitochondria] + PPi [mitochondria]. (No2), no gene assigned.
- 6.62933e-06 prot_P40939 [peroxisome] + pmet_HMR_6433 [mitochondria] → 9-carboxy-alpha-tocotrienol [mitochondria] + acetyl-CoA [mitochondria] + AMP [mitochondria] + H2O2 [mitochondria] + NADH [mitochondria] + PPi [mitochondria]. (No3), no gene assigned.
- 12.5957 prot_O15254 [peroxisome] + pmet_HMR_6433 [mitochondria] → 9-carboxy-alpha-tocotrienol [mitochondria] + acetyl-CoA [mitochondria] + AMP [mitochondria] + H2O2 [mitochondria] + NADH [mitochondria] + PPi [mitochondria]. (No4), no gene assigned.
- 1.41004e-05 prot_O00154 [peroxisome] + pmet_HMR_6433 [mitochondria] → 9-carboxy-alpha-tocotrienol [mitochondria] + acetyl-CoA [mitochondria] + AMP [mitochondria] + H2O2 [mitochondria] + NADH [mitochondria] + PPi [mitochondria]. (No5), no gene assigned.
- 0.01258 prot_O14734 [peroxisome] + pmet_HMR_6433 [mitochondria] → 9-carboxy-alpha-tocotrienol [mitochondria] + acetyl-CoA [mitochondria] + AMP [mitochondria] + H2O2 [mitochondria] + NADH [mitochondria] + PPi [mitochondria]. (No6), no gene assigned.
- 2.79517e-05 prot_Q16698 [peroxisome] + pmet_HMR_6433 [mitochondria] → 9-carboxy-alpha-tocotrienol [mitochondria] + acetyl-CoA [mitochondria] + AMP [mitochondria] + H2O2 [mitochondria] + NADH [mitochondria] + PPi [mitochondria]. (No7), no gene assigned.
- 1.41004e-05 prot_P49753 [peroxisome] + pmet_HMR_6433 [mitochondria] → 9-carboxy-alpha-tocotrienol [mitochondria] + acetyl-CoA [mitochondria] + AMP [mitochondria] + H2O2 [mitochondria] + NADH [mitochondria] + PPi [mitochondria]. (No8), no gene assigned.
- 4.90167e-08 prot_P30084 [peroxisome] + pmet_HMR_6433 [mitochondria] → 9-carboxy-alpha-tocotrienol [mitochondria] + acetyl-CoA [mitochondria] + AMP [mitochondria] + H2O2 [mitochondria] + NADH [mitochondria] + PPi [mitochondria]. (No9), no gene assigned.
- 4.62963e-05 prot_Q6PCB7 [peroxisome] + pmet_HMR_6433 [mitochondria] → 9-carboxy-alpha-tocotrienol [mitochondria] + acetyl-CoA [mitochondria] + AMP [mitochondria] + H2O2 [mitochondria] + NADH [mitochondria] + PPi [mitochondria]. (No10), no gene assigned.
- 1.41723e-06 prot_P51659 [peroxisome] + pmet_HMR_6433 [mitochondria] → 9-carboxy-alpha-tocotrienol [mitochondria] + acetyl-CoA [mitochondria] + AMP [mitochondria] + H2O2 [mitochondria] + NADH [mitochondria] + PPi [mitochondria]. (No11), no gene assigned.
- 1.41004e-05 prot_Q14032 [peroxisome] + pmet_HMR_6433 [mitochondria] → 9-carboxy-alpha-tocotrienol [mitochondria] + acetyl-CoA [mitochondria] + AMP [mitochondria] + H2O2 [mitochondria] + NADH [mitochondria] + PPi [mitochondria]. (No12), no gene assigned.
- 1.87688e-05 prot_P55084 [peroxisome] + pmet_HMR_6433 [mitochondria] → 9-carboxy-alpha-tocotrienol [mitochondria] + acetyl-CoA [mitochondria] + AMP [mitochondria] + H2O2 [mitochondria] + NADH [mitochondria] + PPi [mitochondria]. (No13), no gene assigned.
- 1.52877e-07 prot_Q16836 [peroxisome] + pmet_HMR_6433 [mitochondria] → 9-carboxy-alpha-tocotrienol [mitochondria] + acetyl-CoA [mitochondria] + AMP [mitochondria] + H2O2 [mitochondria] + NADH [mitochondria] + PPi [mitochondria]. (No14), no gene assigned.
- 4.59137e-06 prot_O14975 [peroxisome] + pmet_HMR_6433 [mitochondria] → 9-carboxy-alpha-tocotrienol [mitochondria] + acetyl-CoA [mitochondria] + AMP [mitochondria] + H2O2 [mitochondria] + NADH [mitochondria] + PPi [mitochondria]. (No15), no gene assigned.
- 4.62963e-05 prot_Q5K4L6 [peroxisome] + pmet_HMR_6433 [mitochondria] → 9-carboxy-alpha-tocotrienol [mitochondria] + acetyl-CoA [mitochondria] + AMP [mitochondria] + H2O2 [mitochondria] + NADH [mitochondria] + PPi [mitochondria]. (No16), no gene assigned.